A_muciniphila_BAA835 (cumbof/muODE): L-asparagine biosynthesis III (tRNA-dependent)
Organism: an organism or community that the file does not name
7 reactions and 4 genes.

reaction | equation | compartment | EC | gene rule | PMID
L-Glutamine amidohydrolase | H2O + L-Glutamine => NH3 + L-Glutamate | cytosol | 3.5.1.38, 3.5.1.2 | NC_010655_1_39 | -
D-Glutamine amidohydrolase | H2O + D-Glutamine => NH3 + D-Glutamate | cytosol | 3.5.1.38, 3.5.1.2 | NC_010655_1_39 | -
L-Asparagine amidohydrolase | H2O + L-Asparagine => NH3 + L-Aspartate | cytosol | 3.5.1.38, 3.5.1.2 | NC_010655_1_39 | -
L-Aspartate ammonia-lyase | L-Aspartate => NH3 + Fumarate | cytosol | 3.5.1.38, 3.5.1.2 | NC_010655_1_39 | -
L-Aspartate:tRNAAsn ligase (AMP-forming) | ATP + L-Aspartate + tRNA(Asn) => PPi + H+ + AMP + Asp-tRNA(Asn) | cytosol | 6.1.1.23 | NC_010655_1_1397 | -
asparaginyl-tRNA synthase (glutamine-hydrolysing) | 2 H2O + ATP + L-Glutamine + Asp-tRNA(Asn) => Phosphate + 2 H+ + ADP + L-Glutamate + L-Asparagine + tRNA(Asn) | cytosol | 6.3.5.6 | NC_010655_1_1792 and NC_010655_1_213 | -
L-Aspartate:tRNA(Asp) ligase (AMP-forming) | ATP + L-Aspartate + tRNA(Asp) <=> PPi + H+ + AMP + L-Aspartyl-tRNA(Asp) | cytosol | 6.1.1.23 | NC_010655_1_1397 | -

Genes: NC_010655_1_39, NC_010655_1_1397, NC_010655_1_1792, NC_010655_1_213